Methylglyoxal Metabolism in an organism or community that the file does not name
Subsystem of SRR9220376.asm1 (Gibbons-Lab/2021_microbiome_course_data), a genome-scale metabolic model of an organism or community that the file does not name. It holds 4 reactions and 7 genes.
The model file names no subsystems; reactions are grouped by the subsystem or pathway that their identifiers have in BiGG, VMH, KEGG or MetaCyc, so a group may be only a fragment of its pathway.

reaction | equation | compartment | EC | gene rule | PMID
MGSA: Methylglyoxal synthase | Dihydroxyacetone phosphate → Methylglyoxal + Phosphate | cytosol | 4.2.3.3 | k141_19_204 (can also be spontaneous) | -
ALR2: Aldose reductase (methylglyoxal) | H+ + Methylglyoxal + NADPH → Acetol cytosol + NADP+ | cytosol | 1.1.1.- | k141_10_357 or k141_11_11 or k141_11_94 or k141_19_63 or k141_8_108 | -
LALDO2x: D-Lactaldehyde:NAD+ 1-oxidoreductase | H+ + Methylglyoxal + NADH → D-Lactaldehyde + NAD+ | cytosol | 1.1.1.78, 1.1.1.79 | k141_8_108 | -
LCARR: Lacaldehyde reductase (R-propane-1,2-diol forming) | H+ + D-Lactaldehyde + NADH ⇌ (R)-Propane-1,2-diol + NAD+ | cytosol | 1.1.1.77 | k141_19_246 or k141_8_108 | -

Genes: k141_10_357, k141_11_11, k141_11_94, k141_19_63, k141_8_108, k141_19_246, k141_19_204